One subsystem of Path2Models BMID000000141648, a genome-scale metabolic model of Corynebacterium ulcerans (strain BR-AD22): 20 reactions and 25 genes.
The model assigns no subsystems; reactions are grouped by the KEGG pathway of their KEGG reaction, so a group may be only a fragment of its pathway. Arrows are two-way because the pipeline did not curate directions.

- beta-D-fructofuranose 6-phosphate(2-) <-> alpha-D-glucose 6-phosphate(2-) in the intracellular. alpha-D-Glucose 6-phosphate ketol-isomerase (EC 5.3.1.9), encoded by CULC22_00694 or MetaCyc_GHG6_710_MONOMER.
- alpha-D-glucose 6-phosphate(2-) <-> alpha-D-glucose 1-phosphate(2-) in the intracellular. alpha-D-Glucose 1-phosphate 1,6-phosphomutase (EC 5.4.2.10, 5.4.2.2, 5.4.2.5, 5.4.2.6, 5.4.2.8), encoded by CULC22_01862 or MetaCyc_GHG6_1903_MONOMER.
- H(+) + diphosphate(3-) + UDP-D-glucose(2-) <-> H(+) + UTP (3-) + alpha-D-glucose 1-phosphate(2-) in the intracellular. UTP:alpha-D-glucose-1-phosphate uridylyltransferase (EC 2.7.7.9), encoded by CULC22_00723 or MetaCyc_GHG6_739_MONOMER.
- H(+) + ATP + alpha-D-glucose 1-phosphate(2-) <-> diphosphate(3-) + ADP-D-glucose in the intracellular. ATP:alpha-D-glucose-1-phosphate adenylyltransferase (EC 2.7.7.27), encoded by CULC22_00850 or MetaCyc_GHG6_868_MONOMER.
- linear maltodextrin + ADP <-> ADP-D-glucose + linear maltodextrin in the intracellular. ADP-glucose:1,4-alpha-D-glucan 4-alpha-D-glucosyltransferase (EC 2.4.1.21), encoded by CULC22_00849.
- linear maltodextrin <-> starch in the intracellular. 1,4-alpha-D-Glucan:1,4-alpha-D-glucan 6-alpha-D-(1,4-alpha-D-glucano)-transferase (EC 2.4.1.18), encoded by CULC22_00918.
- starch <-> starch + H2O in the intracellular. 1,4-alpha-D-Glucan glucanohydrolase (EC 3.2.1.1), encoded by CULC22_00069.
- linear maltodextrin + alpha-D-glucose 1-phosphate(2-) <-> starch + phosphate in the intracellular. 1,4-alpha-D-Glucan:orthophosphate alpha-D-glucosyltransferase (EC 2.4.1.1), encoded by CULC22_01465.
- alpha,alpha-trehalose <-> starch in the intracellular. R09995, encoded by CULC22_01485.
- maltose <-> D-glucopyranose + linear maltodextrin in the intracellular. 1,4-alpha-D-Glucan:1,4-alpha-D-glucan 4-alpha-D-glycosyltransferase (EC 2.4.1.25), encoded by CULC22_01634.
- linear maltodextrin + phosphate <-> alpha-maltose 1-phosphate + linear maltodextrin in the intracellular. alpha-maltose 1-phosphate:(1->4)-alpha-D-glucan 4-alpha-D-maltosyltransferase (EC 2.4.99.16), encoded by CULC22_00919.
- H(+) + alpha-D-glucose 6-phosphate(2-) + ADP <-> ATP + alpha-D-glucose in the intracellular. ATP:alpha-D-glucose 6-phosphotransferase (EC 2.7.1.1, 2.7.1.2), encoded by CULC22_01535 or CULC22_02300 or CULC22_01317.
- sucrose + H2O <-> beta-D-fructofuranose + alpha-D-glucose in the intracellular. sucrose alpha-glucohydrolase (EC 3.2.1.20, 3.2.1.21, 3.2.1.22, 3.2.1.26, 3.2.1.48), encoded by CULC22_00847.
- maltose + H2O <-> 2 alpha-D-glucose in the intracellular. maltose glucohydrolase (EC 3.2.1.20), encoded by CULC22_01634.
- H2O + alpha-D-glucose 6-phosphate(2-) <-> phosphate + alpha-D-glucose in the intracellular. alpha-D-Glucose 6-phosphate phosphohydrolase (EC 3.1.3.9), encoded by CULC22_01317 or CULC22_01535 or CULC22_02300.
- H2O + Sucrose 6-phosphate <-> beta-D-fructofuranose + alpha-D-glucose 6-phosphate(2-) in the intracellular. Sucrose 6-phosphate fructohydrolase (EC 3.2.1.26, 3.2.1.-), encoded by CULC22_00847.
- H(+) + UDP + alpha,alpha-trehalose 6-phosphate(2-) <-> alpha-D-glucose 6-phosphate(2-) + UDP-D-glucose(2-) in the intracellular. UDPglucose:D-glucose-6-phosphate 1-alpha-D-glucosyltransferase (EC 2.4.1.15), encoded by CULC22_01980 or MetaCyc_GHG6_2027_MONOMER.
- H2O + UDP-D-glucose(2-) + 2 NAD(+) <-> 3 H(+) + 2 NADH(2-) + UDP-alpha-D-glucuronate(3-) in the intracellular. UDP-glucose:NAD+ 6-oxidoreductase (EC 1.1.1.22), encoded by CULC22_02160 or MetaCyc_GHG6_2207_MONOMER.
- H2O + alpha,alpha-trehalose 6-phosphate(2-) <-> alpha,alpha-trehalose + phosphate in the intracellular. Trehalose-6-phosphate phosphohydrolase (EC 3.1.3.12), encoded by CULC22_01982 or MetaCyc_GHG6_2029_MONOMER.
- alpha,alpha-trehalose <-> maltose in the intracellular. Maltose alpha-D-glucosylmutase (EC 5.4.99.16, 5.4.99.6), encoded by CULC22_00069.

Subsystem: Starch and sucrose metabolism